One subsystem of fumarateanerobicNO3 (SBRG/MetPath), a genome-scale metabolic model of Escherichia coli str. K-12 substr. MG1655: 27 reactions and 34 genes.

1. Aconitate isomerase (spontaneous), EC 5.3.3.7
   Trans-Aconitate ⇌ Cis-Aconitate  (cytosol)
   Genes: none (spontaneous)

2. Trans-aconitate methyltransferase, EC 2.1.1.144
   Trans-Aconitate + S-Adenosyl-L-methionine → E-3-carboxy-2-pentenedioate 6-methyl ester + S-Adenosyl-L-homocysteine  (cytosol)
   Genes: tam

3. Apolipoprotein N-acyltransferase (phosphatidylethanolamine, periplasm)
   Applipoprotein + Phosphatidylethanolamine (dihexadecanoyl, n-C16:0) → 2-Acyl-sn-glycero-3-phosphoethanolamine (n-C16:0) + Lipoprotein  (periplasm)
   Genes: lnt and lpp

4. Apolipoprotein N-acyltransferase (phosphatidylglycerol, periplasm)
   Applipoprotein + Phosphatidylglycerol (dihexadecanoyl, n-C16:0) → 2-Acyl-sn-glycero-3-phosphoglycerol (n-C16:0) + Lipoprotein  (periplasm)
   Genes: lnt and lpp

5. ATP maintenance requirement, EC 3.6.1.15, 3.6.1.3, 3.6.1.5
   ATP + H2O → ADP + H+ + Phosphate  (cytosol)

6. Catalase, EC 1.11.1.21, 1.11.1.6
   2 Hydrogen peroxide → 2 H2O + O2  (cytosol)
   Genes: katE or katG Closed in the default model.

7. Carbamate kinase, EC 2.7.2.2
   ATP + CO2 + Ammonium ⇌ ADP + Carbamoyl phosphate + 2 H+  (cytosol)
   Genes: ybcF or yahI or yqeA

8. Choline dehydrogenase, EC 1.1.1, 1.1.1.1
   Choline + NAD+ → Betaine aldehyde + H+ + NADH  (cytosol)
   Genes: betA

9. Betaine-aldehyde dehydrogenase, EC 1.2.1.8
   Betaine aldehyde + H2O + NAD+ → Glycine betaine + 2 H+ + NADH  (cytosol)
   Genes: betB

10. Betaine-aldehyde dehydrogenase, EC 1.2.1.8
   Betaine aldehyde + H2O + NADP+ → Glycine betaine + 2 H+ + NADPH  (cytosol)
   Genes: betB

11. Cyanide sulfurtransferase, EC 2.8.1.1
   Hydrogen cyanide + Thiosulfate → H+ + Sulfite + Thiocyanate  (cytosol)
   Genes: glpE

12. DsbA protein reoxidation reaction (aerobic)
   Ubiquinone-8 [cytosol] + Periplasmic protein disulfide isomerase I (reduced) [periplasm] → Ubiquinol-8 [cytosol] + Periplasmic protein disulfide isomerase I (oxidized) [periplasm]
   Genes: dsbA and dsbB

13. DsbA protein reoxidation reaction (anaerobic)
   Menaquinone 8 [cytosol] + Periplasmic protein disulfide isomerase I (reduced) [periplasm] → Menaquinol 8 [cytosol] + Periplasmic protein disulfide isomerase I (oxidized) [periplasm]
   Genes: dsbA and dsbB

14. DsbC:glutathione thiotransferase
   Protein disulfide isomerase II (oxidized) + 2 Reduced glutathione → Protein disulfide isomerase II (reduced) + Oxidized glutathione  (periplasm)
   Genes: dsbC

15. DsbD reductase
   Fused thiol:disulfide interchange protein (oxidized) + Reduced thioredoxin → Fused thiol:disulfide interchange protein (reduced) + Oxidized thioredoxin  (cytosol)
   Genes: (dsbD and trxC) or (dsbD and trxA)

16. DsbG:glutathione thiotransferase
   Periplasmic disulfide isomerase/thiol-disulphide oxidase (oxidized) + 2 Reduced glutathione → Periplasmic disulfide isomerase/thiol-disulphide oxidase (reduced) + Oxidized glutathione  (periplasm)
   Genes: dsbG

17. Flavodoxin reductase (NADPH)
   2 Flavodoxin semi oxidized + NADPH → 2 Flavodoxin reduced + H+ + NADP+  (cytosol)
   Genes: (fldA and fpr) or (fldB and fpr)

18. Glutaredoxin reductase, EC 1.8.4.2
   Glutaredoxin (oxidized) + 2 Reduced glutathione → Glutaredoxin (reduced) + Oxidized glutathione  (cytosol)
   Genes: grxB or grxC or grxD or grxA

19. Glutathione peridoxase, EC 1.11.1.9
   2 Reduced glutathione + Hydrogen peroxide → Oxidized glutathione + 2 H2O  (cytosol)
   Genes: btuE

20. HCO3 equilibration reaction, EC 4.2.1.1
   CO2 + H2O ⇌ H+ + Bicarbonate  (cytosol)
   Genes: can or cynT

21. Oxamate transcarbamoylase, EC 2.1.3.5
   Oxalureate + Phosphate → Carbamoyl phosphate + Oxamate  (cytosol)

22. Phosphonate hydrogenase (periplasm)
   H2O + Phosphonate → H2 + Phosphate  (periplasm)
   Genes: phoA

23. Selenophosphate synthase, EC 2.7.9.3
   ATP + H2O + Selenide → AMP + Phosphate + Selenophosphate  (cytosol)
   Genes: selD

24. Superoxide dismutase, EC 1.15.1.1
   2 H+ + 2 Superoxide anion → Hydrogen peroxide + O2  (cytosol)
   Genes: sodA or sodB Closed in the default model.

25. Superoxide dismutase, EC 1.15.1.1
   2 H+ + 2 Superoxide anion → Hydrogen peroxide + O2  (periplasm)
   Genes: sodC Closed in the default model.

26. Hydrogen peroxide reductase (thioredoxin), EC 1.11.1.15, 1.11.1.16
   Hydrogen peroxide + Reduced thioredoxin → 2 H2O + Oxidized thioredoxin  (cytosol)
   Genes: (bcp and trxA) or (bcp and trxC) or btuE

27. Uricase, EC 1.7.3.3
   2 H2O + O2 + Urate → Allantoin + CO2 + Hydrogen peroxide  (cytosol)

Genes: tam, lnt, lpp, betB, katE, katG, ybcF, yahI, yqeA, betA, glpE, dsbA, dsbB, dsbC, dsbD, trxC, trxA, dsbG, fldA, fpr, fldB, grxB, grxC, grxD, grxA, btuE, can, cynT, phoA, selD, sodA, sodB, sodC, bcp

Subsystem: Unassigned